stearate biosynthesis IV in Megasphaera sp. MJR8396C
Subsystem of 2775506928_genes (wtscott31/megasphaera-mjr8396c-gem), a genome-scale metabolic model of Megasphaera sp. MJR8396C. It holds 59 reactions and 9 genes.

1. (3R)-3-Hydroxybutanoyl-[acyl-carrier-protein] hydro-lyase (rxn05330_c0), EC 2.3.1.85, 2.3.1.86
   D-3-Hydroxyhexanoyl-[acp] <=> H2O + (2E)-Hexenoyl-[acp]  (cytosol)
   Genes: 2776381232 or 2776381414 or 2776381760 or 2776381761 or 2776381762

2. (3R)-3-Hydroxypalmitoyl-[acyl-carrier-protein] hydro-lyase (rxn05332_c0), EC 2.3.1.85, 2.3.1.86
   R-3-hydroxypalmitoyl-acyl-carrierprotein- <=> H2O + (2E)-Hexadecenoyl-[acp]  (cytosol)
   Genes: 2776381232 or 2776381414 or 2776381760 or 2776381761 or 2776381762

3. (3R)-3-Hydroxybutanoyl-[acyl-carrier-protein] hydro-lyase (rxn05334_c0), EC 2.3.1.85, 2.3.1.86
   (R)-3-Hydroxyoctanoyl-[acyl-carrier protein] => H2O + (2E)-Octenoyl-[acp]  (cytosol)
   Genes: 2776381232 or 2776381414 or 2776381760 or 2776381761 or 2776381762

4. (3R)-3-Hydroxypalmitoyl-[acyl-carrier-protein] hydro-lyase (rxn05335_c0), EC 2.3.1.85, 2.3.1.86
   HMA <=> H2O + (2E)-Tetradecenoyl-[acp]  (cytosol)
   Genes: 2776381232 or 2776381414 or 2776381760 or 2776381761 or 2776381762

5. (3R)-3-Hydroxypalmitoyl-[acyl-carrier-protein]:NADP+ oxidoreductase (rxn05336_c0), EC 2.3.1.85, 2.3.1.86
   NADP + R-3-hydroxypalmitoyl-acyl-carrierprotein- <=> H+ + NADPH + 3-oxohexadecanoyl-acp  (cytosol)
   Genes: 2776381232 or 2776381414 or 2776381760 or 2776381761 or 2776381762

6. (3R)-3-Hydroxyhexanoyl-[acyl-carrier-protein]:NADP+ oxidoreductase (rxn05337_c0), EC 2.3.1.85, 2.3.1.86
   NADP + D-3-Hydroxyhexanoyl-[acp] <=> H+ + NADPH + 3-Oxohexanoyl-[acp]  (cytosol)
   Genes: 2776381232 or 2776381414 or 2776381760 or 2776381761 or 2776381762

7. (3R)-3-Hydroxybutanoyl-[acyl-carrier protein]:NADP+ oxidoreductase (rxn05339_c0), EC 2.3.1.85, 2.3.1.86
   NADP + (R)-3-Hydroxybutanoyl-[acyl-carrier protein] <=> H+ + NADPH + Acetoacetyl-ACP  (cytosol)
   Genes: 2776381232 or 2776381414 or 2776381760 or 2776381761 or 2776381762

8. (3R)-3-Hydroxydodecanoyl-[acyl-carrier-protein]:NADP+ oxidoreductase (rxn05340_c0), EC 2.3.1.85, 2.3.1.86
   NADP + D-3-Hydroxydodecanoyl-[acp] <=> H+ + NADPH + 3-oxododecanoyl-acp  (cytosol)
   Genes: 2776381232 or 2776381414 or 2776381760 or 2776381761 or 2776381762

9. (3R)-3-Hydroxyoctanoyl-[acyl-carrier-protein]:NADP+ oxidoreductase (rxn05341_c0), EC 2.3.1.85, 2.3.1.86
   NADP + (R)-3-Hydroxyoctanoyl-[acyl-carrier protein] <=> H+ + NADPH + 3-oxooctanoyl-acp  (cytosol)
   Genes: 2776381232 or 2776381414 or 2776381760 or 2776381761 or 2776381762

10. (3R)-3-Hydroxytetradecanoyl-[acyl-carrier-protein]:NADP+ oxidoreductase (rxn05342_c0), EC 2.3.1.85, 2.3.1.86
   NADP + HMA <=> H+ + NADPH + 3-oxotetradecanoyl-acp  (cytosol)
   Genes: 2776381232 or 2776381414 or 2776381760 or 2776381761 or 2776381762

11. Octanoyl-[acyl-carrier protein]:malonyl-[acyl-carrier-protein] C-acyltransferase (decarboxylating) (rxn05343_c0), EC 2.3.1.179, 2.3.1.41
   H+ + Octanoyl-ACP + Malonyl-acyl-carrierprotein- => CO2 + 3-oxodecanoyl-acp + ACP  (cytosol)
   Genes: 2776381232 or 2776381414 or 2776381757 or 2776381760 or 2776381761 or 2776381762

12. (3R)-3-Hydroxydecanoyl-[acyl-carrier-protein]:NADP+ oxidoreductase (rxn05338_c0), EC 2.3.1.85, 2.3.1.86
   H+ + NADPH + 3-oxodecanoyl-acp => NADP + (R)-3-Hydroxydecanoyl-[acyl-carrier protein]  (cytosol)
   Genes: 2776381232 or 2776381414 or 2776381760 or 2776381761 or 2776381762

13. (3R)-3-Hydroxybutanoyl-[acyl-carrier-protein] hydro-lyase (rxn05333_c0), EC 2.3.1.85, 2.3.1.86
   (R)-3-Hydroxydecanoyl-[acyl-carrier protein] <=> H2O + (2E)-Decenoyl-[acp]  (cytosol)
   Genes: 2776381232 or 2776381414 or 2776381760 or 2776381761 or 2776381762

14. Tetradecanoyl-[acyl-carrier protein]:malonyl-[acyl-carrier-protein] C-acyltransferase (decarboxylating) (rxn05344_c0), EC 2.3.1.179, 2.3.1.41
   H+ + Myristoyl-ACP + Malonyl-acyl-carrierprotein- => CO2 + 3-oxohexadecanoyl-acp + ACP  (cytosol)
   Genes: 2776381232 or 2776381414 or 2776381757 or 2776381760 or 2776381761 or 2776381762

15. dodecanoyl-[acyl-carrier-protein]:malonyl-[acyl-carrier-protein] C-acyltransferase (decarboxylating) (rxn05345_c0), EC 2.3.1.179, 2.3.1.41
   H+ + Dodecanoyl-ACP + Malonyl-acyl-carrierprotein- => CO2 + 3-oxotetradecanoyl-acp + ACP  (cytosol)
   Genes: 2776381232 or 2776381414 or 2776381757 or 2776381760 or 2776381761 or 2776381762

16. butyryl-[acyl-carrier protein]:malonyl-[acyl-carrier-protein] C-acyltransferase (decarboxylating) (rxn05346_c0), EC 2.3.1.179, 2.3.1.41
   H+ + Butyryl-ACP + Malonyl-acyl-carrierprotein- => CO2 + 3-Oxohexanoyl-[acp] + ACP  (cytosol)
   Genes: 2776381232 or 2776381414 or 2776381757 or 2776381760 or 2776381761 or 2776381762

17. Acyl-[acyl-carrier-protein]:malonyl-[acyl-carrier-protein] C-acyltransferase (decarboxylating) (rxn05347_c0), EC 2.3.1.179, 2.3.1.41
   H+ + Malonyl-acyl-carrierprotein- + Acetyl-ACP => CO2 + Acetoacetyl-ACP + ACP  (cytosol)
   Genes: 2776381232 or 2776381414 or 2776381757 or 2776381760 or 2776381761 or 2776381762

18. Decanoyl-[acyl-carrier protein]:malonyl-[acyl-carrier-protein] C-acyltransferase (decarboxylating) (rxn05348_c0), EC 2.3.1.179, 2.3.1.41
   H+ + Decanoyl-ACP + Malonyl-acyl-carrierprotein- => CO2 + 3-oxododecanoyl-acp + ACP  (cytosol)
   Genes: 2776381232 or 2776381414 or 2776381757 or 2776381760 or 2776381761 or 2776381762

19. hexanoyl-[acyl-carrier protein]:malonyl-[acyl-carrier-protein] C-acyltransferase (decarboxylating) (rxn05350_c0), EC 2.3.1.179, 2.3.1.41
   H+ + Hexanoyl-ACP + Malonyl-acyl-carrierprotein- => CO2 + 3-oxooctanoyl-acp + ACP  (cytosol)
   Genes: 2776381232 or 2776381414 or 2776381757 or 2776381760 or 2776381761 or 2776381762

20. 4-methyl-3-oxo-hexanoyl-ACP:NADP+ oxidoreductase (rxn05360_c0), EC 1.1.1.100
   H+ + NADPH + 4-methyl-3-oxo-hexanoyl-ACP <=> NADP + 4-methyl-3-hydroxy-hexanoyl-ACP  (cytosol)
   Genes: 2776381760

21. 6-methyl-3-oxo-octanoyl-ACP:NADP+ oxidoreductase (rxn05364_c0), EC 1.1.1.100
   H+ + NADPH + 6-methyl-3-oxo-octanoyl-ACP <=> NADP + 6-methyl-3-hydroxy-octanoyl-ACP  (cytosol)
   Genes: 2776381760

22. 8-methyl-3-oxo-decanoyl-ACP:NADP+ oxidoreductase (rxn05368_c0), EC 1.1.1.100
   H+ + NADPH + 8-methyl-3-oxo-decanoyl-ACP <=> NADP + 8-methyl-3-hydroxy-decanoyl-ACP  (cytosol)
   Genes: 2776381760

23. 10-methyl-3-oxo-dodecanoyl-ACP:NADP+ oxidoreductase (rxn05372_c0), EC 1.1.1.100
   H+ + NADPH + 10-methyl-3-oxo-dodecanoyl-ACP <=> NADP + 10-methyl-3-hydroxy-dodecanoyl-ACP  (cytosol)
   Genes: 2776381760

24. 12-methyl-3-oxo-tetra-decanoyl-ACP:NADP+ oxidoreductase (rxn05376_c0), EC 1.1.1.100
   H+ + NADPH + 12-methyl-3-oxo-tetra-decanoyl-ACP <=> NADP + 12-methyl-3-hydroxy-tetra-decanoyl-ACP  (cytosol)
   Genes: 2776381760

25. 14-methyl-3-oxo-hexa-decanoyl-ACP:NADP+ oxidoreductase (rxn05380_c0), EC 1.1.1.100
   H+ + NADPH + 14-methyl-3-oxo-hexa-decanoyl-ACP <=> NADP + 14-methyl-3-hydroxy-hexa-decanoyl-ACP  (cytosol)
   Genes: 2776381760

26. 5-methyl-3-oxo-hexanoyl-ACP:NADP+ oxidoreductase (rxn05385_c0), EC 1.1.1.100
   H+ + NADPH + 5-methyl-3-oxo-hexanoyl-ACP <=> NADP + 5-methyl-3-hydroxy-hexanoyl-ACP  (cytosol)
   Genes: 2776381760

27. 7-methyl-3-oxo-octanoyl-ACP:NADP+ oxidoreductase (rxn05389_c0), EC 1.1.1.100
   H+ + NADPH + 7-methyl-3-oxo-octanoyl-ACP <=> NADP + 7-methyl-3-hydroxy-octanoyl-ACP  (cytosol)
   Genes: 2776381760

28. 9-methyl-3-oxo-decanoyl-ACP:NADP+ oxidoreductase (rxn05393_c0), EC 1.1.1.100
   H+ + NADPH + 9-methyl-3-oxo-decanoyl-ACP <=> NADP + 9-methyl-3-hydroxy-decanoyl-ACP  (cytosol)
   Genes: 2776381760

29. 11-methyl-3-oxo-dodecanoyl-ACP:NADP+ oxidoreductase (rxn05397_c0), EC 1.1.1.100
   H+ + NADPH + 11-methyl-3-oxo-dodecanoyl-ACP <=> NADP + 11-methyl-3-hydroxy-dodecanoyl-ACP  (cytosol)
   Genes: 2776381760

30. 13-methyl-3-oxo-tetra-decanoyl-ACP:NADP+ oxidoreductase (rxn05401_c0), EC 1.1.1.100
   H+ + NADPH + 13-methyl-3-oxo-tetra-decanoyl-ACP <=> NADP + 13-methyl-3-hydroxy-tetra-decanoyl-ACP  (cytosol)
   Genes: 2776381760

31. 15-methyl-3-oxo-hexa-decanoyl-ACP:NADP+ oxidoreductase (rxn05405_c0), EC 1.1.1.100
   H+ + NADPH + 15-methyl-3-oxo-hexa-decanoyl-ACP <=> NADP + 15-methyl-3-hydroxy-hexa-decanoyl-ACP  (cytosol)
   Genes: 2776381760

32. 4-methyl-3-oxo-pentanoyl-ACP:NADP+ oxidoreductase (rxn05410_c0), EC 1.1.1.100
   H+ + NADPH + 4-methyl-3-oxo-pentanoyl-ACP <=> NADP + 4-methyl-3-hydroxy-pentanoyl-ACP  (cytosol)
   Genes: 2776381760

33. 6-methyl-3-oxo-heptanoyl-ACP:NADP+ oxidoreductase (rxn05414_c0), EC 1.1.1.100
   H+ + NADPH + 6-methyl-3-oxo-heptanoyl-ACP <=> NADP + 6-methyl-3-hydroxy-heptanoyl-ACP  (cytosol)
   Genes: 2776381760

34. 8-methyl-3-oxo-nonanoyl-ACP:NADP+ oxidoreductase (rxn05418_c0), EC 1.1.1.100
   H+ + NADPH + 8-methyl-3-oxo-nonanoyl-ACP <=> NADP + 8-methyl-3-hydroxy-nonanoyl-ACP  (cytosol)
   Genes: 2776381760

35. 10-methyl-3-oxo-undecanoyl-ACP:NADP+ oxidoreductase (rxn05422_c0), EC 1.1.1.100
   H+ + NADPH + 10-methyl-3-oxo-undecanoyl-ACP <=> NADP + 10-methyl-3-hydroxy-undecanoyl-ACP  (cytosol)
   Genes: 2776381760

36. 12-methyl-3-oxo-tridecanoyl-ACP:NADP+ oxidoreductase (rxn05426_c0), EC 1.1.1.100
   H+ + NADPH + 12-methyl-3-oxo-tridecanoyl-ACP <=> NADP + 12-methyl-3-hydroxy-tridecanoyl-ACP  (cytosol)
   Genes: 2776381760

37. 14-methyl-3-oxo-pentadecanoyl-ACP:NADP+ oxidoreductase (rxn05430_c0), EC 1.1.1.100
   H+ + NADPH + 14-methyl-3-oxo-pentadecanoyl-ACP <=> NADP + 14-methyl-3-hydroxy-pentadecanoyl-ACP  (cytosol)
   Genes: 2776381760

38. 3-Hydroxyoctodecanoyl-ACP:NADP+ oxidoreductase (rxn05461_c0), EC 1.1.1.100
   H+ + NADPH + 3-Oxooctodecanoyl-ACP <=> NADP + 3-Hydroxyoctodecanoyl-ACP  (cytosol)
   Genes: 2776381760

39. Dodecanoyl-[acyl-carrier-protein] hydrolase (rxn06556_c0), EC 3.1.2.21
   H2O + Dodecanoyl-ACP => H+ + ACP + ddca  (cytosol)
   Genes: 2776381937 or 2776383047 or 2776383343

40. 3-oxoacyl-[acyl-carrier-protein] synthase (n-C12:1) (rxn07997_c0), EC 2.3.1.179, 2.3.1.41
   H+ + Malonyl-acyl-carrierprotein- + cis-dec-3-enoyl-[acyl-carrier protein] => CO2 + ACP + 3-oxo-cis-dodec-5-enoyl-[acyl-carrier protein]  (cytosol)
   Genes: 2776381757

41. 3-oxoacyl-[acyl-carrier-protein] reductase (n-C12:1) (rxn07987_c0), EC 1.1.1.100
   H+ + NADPH + 3-oxo-cis-dodec-5-enoyl-[acyl-carrier protein] <=> NADP + (R)-3-hydroxy-cis-dodec-5-enoyl-[acyl-carrier protein]  (cytosol)
   Genes: 2776381760

42. 3-oxoacyl-[acyl-carrier-protein] synthase (n-C14:1) (rxn07998_c0), EC 2.3.1.179, 2.3.1.41
   H+ + Malonyl-acyl-carrierprotein- + cis-dodec-5-enoyl-[acyl-carrier protein] => CO2 + ACP + 3-oxo-cis-myristol-7-eoyl-[acyl-carrier protein]  (cytosol)
   Genes: 2776381757

43. 3-oxoacyl-[acyl-carrier-protein] reductase (n-C14:1) (rxn07989_c0), EC 1.1.1.100
   H+ + NADPH + 3-oxo-cis-myristol-7-eoyl-[acyl-carrier protein] <=> NADP + (R)-3-hydroxy-cis-myristol-7-eoyl-[acyl-carrier protein]  (cytosol)
   Genes: 2776381760

44. 3-oxoacyl-[acyl-carrier-protein] synthase (n-C16:1) (rxn08000_c0), EC 2.3.1.179, 2.3.1.41
   H+ + Malonyl-acyl-carrierprotein- + Tetradecenoyl-ACP => CO2 + ACP + 3-oxo-cis-palm-9-eoyl-[acyl-carrier protein]  (cytosol)
   Genes: 2776381757

45. 3-oxoacyl-[acyl-carrier-protein] reductase (n-C16:1) (rxn07991_c0), EC 1.1.1.100
   H+ + NADPH + 3-oxo-cis-palm-9-eoyl-[acyl-carrier protein] <=> NADP + (R)-3-hydroxy-cis-palm-9-eoyl-[acyl-carrier protein]  (cytosol)
   Genes: 2776381760

46. 3-oxoacyl-[acyl-carrier-protein] synthase (n-C18:0) (rxn08001_c0), EC 2.3.1.179, 2.3.1.41
   H+ + Malonyl-acyl-carrierprotein- + Palmitoyl-ACP => CO2 + ACP + 3-Oxooctadecanoyl-[acyl-carrier protein]  (cytosol)
   Genes: 2776381757

47. 3-oxoacyl-[acyl-carrier-protein] reductase (n-C18:0) (rxn07992_c0), EC 1.1.1.100
   H+ + NADPH + 3-Oxooctadecanoyl-[acyl-carrier protein] <=> NADP + R-3-Hydroxyoctadecanoyl-acyl-carrierprotein-  (cytosol)
   Genes: 2776381760

48. 3-oxoacyl-[acyl-carrier-protein] synthase (n-C18:1) (rxn08002_c0), EC 2.3.1.179, 2.3.1.41
   H+ + Malonyl-acyl-carrierprotein- + Hexadecenoyl-ACP => CO2 + ACP + 3-oxo-cis-vacc-11-enoyl-[acyl-carrier protein]  (cytosol)
   Genes: 2776381757

49. 3-oxoacyl-[acyl-carrier-protein] reductase (n-C18:1) (rxn07993_c0), EC 1.1.1.100
   H+ + NADPH + 3-oxo-cis-vacc-11-enoyl-[acyl-carrier protein] <=> NADP + (R)-3-hydroxy-cis-vacc-11-enoyl-[acyl-carrier protein]  (cytosol)
   Genes: 2776381760

50. fatty-acyl-ACP hydrolase (rxn08433_c0), EC 3.1.2.14
   H2O + Decanoyl-ACP => H+ + ACP + Decanoate  (cytosol)

51. fatty-acyl-ACP hydrolase (rxn08434_c0), EC 3.1.2.14
   H2O + Myristoyl-ACP => H+ + ACP + Myristic acid  (cytosol)

52. fatty-acyl-ACP hydrolase (rxn08438_c0), EC 3.1.2.14
   H2O + Octanoyl-ACP => H+ + ACP + octanoate  (cytosol)

53. fatty-acyl-ACP hydrolase (rxn09456_c0), EC 3.1.2.14
   H2O + Octadecanoyl-ACP => H+ + ACP + ocdca  (cytosol)

54. b-ketoacyl synthetase (Iso-C14:0) (rxn13667_c0), EC 2.3.1.179, 2.3.1.41
   12 H+ + 8 NADPH + 4 Malonyl-acyl-carrierprotein- + Iso-C6:0 ACP => 4 H2O + 4 CO2 + 8 NADP + 4 ACP + Iso-C14:0 ACP  (cytosol)
   Genes: 2776381757

55. b-ketoacyl synthetase (Iso-C15:0) (rxn13668_c0), EC 2.3.1.179, 2.3.1.41
   12 H+ + 8 NADPH + 4 Malonyl-acyl-carrierprotein- + Iso-C7:0 ACP => 4 H2O + 4 CO2 + 8 NADP + 4 ACP + iso-C15:0 ACP  (cytosol)
   Genes: 2776381757

56. b-ketoacyl synthetase (C15:0) (rxn13669_c0), EC 2.3.1.179, 2.3.1.41
   15 H+ + 10 NADPH + 5 Malonyl-acyl-carrierprotein- + Fatty Acid (n-C5:0 ACP) => 5 H2O + 5 CO2 + 10 NADP + 5 ACP + pentadecanoyl-ACP (n-C15:0ACP)  (cytosol)
   Genes: 2776381757

57. b-ketoacyl synthetase (Iso-C16:0) (rxn13671_c0), EC 2.3.1.179, 2.3.1.41
   15 H+ + 10 NADPH + 5 Malonyl-acyl-carrierprotein- + Iso-C6:0 ACP => 5 H2O + 5 CO2 + 10 NADP + 5 ACP + Iso-C16:0 ACP  (cytosol)
   Genes: 2776381757

58. b-ketoacyl synthetase (C17:0) (rxn13673_c0), EC 2.3.1.179, 2.3.1.41
   18 H+ + 12 NADPH + 6 Malonyl-acyl-carrierprotein- + Fatty Acid (n-C5:0 ACP) => 6 H2O + 6 CO2 + 12 NADP + 6 ACP + heptadecanoyl-ACP (n-C17:0ACP)  (cytosol)
   Genes: 2776381757

59. RXN-9548 (rxn34724_c0), EC 3.1.2.14
   H2O + Stearoyl-[acyl-carrier protein] => H+ + ACP + ocdca  (cytosol)